L-histidine biosynthesis in an organism or community that the file does not name
Subsystem of Generated from BioCyc Pathway/Genome Database (SystemsBioinformatics/pub-data), a genome-scale metabolic model of an organism or community that the file does not name. It holds 11 reactions and 11 genes.
The model file names no subsystems; reactions are grouped by the subsystem or pathway that their identifiers have in BiGG, VMH, KEGG or MetaCyc, so a group may be only a fragment of its pathway.

1. L-Histidinol-phosphate phosphohydrolase (HISTIDPHOS-RXN), EC 3.1.3.15
   L-histidinol phosphate + H2O => histidinol + phosphate  (CCO-CYTOSOL)
   Note: BIOCYC: HISTIDPHOS-RXN

2. L-Histidinol:NAD+ oxidoreductase (HISTOLDEHYD-RXN)
   histidinol + NAD+ <=> histidinal + NADH + H+  (CCO-CYTOSOL)
   Genes: BP3768
   Note: BIOCYC: HISTOLDEHYD-RXN

3. L-Histidinal:NAD+ oxidoreductase (HISTALDEHYD-RXN)
   histidinal + H2O + NAD+ => L-histidine + NADH + 2 H+  (CCO-CYTOSOL)
   Genes: BP3768
   Note: BIOCYC: HISTALDEHYD-RXN

4. 5-Amino-2-oxopentanoate:2-oxoglutarate aminotransferase (HISTAMINOTRANS-RXN), EC 2.6.1.9
   L-histidinol phosphate + 2-oxoglutarate <=> imidazole acetol-phosphate + L-glutamate  (CCO-CYTOSOL)
   Genes: (BP2194) or (BP3769)
   Note: BIOCYC: HISTAMINOTRANS-RXN

5. 1-(5-Phospho-D-ribosyl)-ATP:pyrophosphate phosphoribosyl-transferase (ATPPHOSPHORIBOSYLTRANS-RXN), EC 2.4.2.17
   5-phospho-alpha-D-ribose 1-diphosphate + ATP + H+ => 1-(5-phospho-beta-D-ribosyl)-ATP + diphosphate  (CCO-CYTOSOL)
   Genes: (BP2189) or (BP3767)
   Note: BIOCYC: ATPPHOSPHORIBOSYLTRANS-RXN

6. Phosphoribosyl-ATP pyrophosphohydrolase (HISTPRATPHYD-RXN), EC 3.6.1.31
   1-(5-phospho-beta-D-ribosyl)-ATP + H2O => 1-(5-phospho-beta-D-ribosyl)-AMP + 2 H+ + diphosphate  (CCO-CYTOSOL)
   Genes: BP3775
   Note: BIOCYC: HISTPRATPHYD-RXN

7. 1-(5-phospho-D-ribosyl)-AMP 1,6-hydrolase (HISTCYCLOHYD-RXN), EC 3.5.4.19
   1-(5-phospho-beta-D-ribosyl)-AMP + H2O => 1-(5-phospho-beta-D-ribosyl)-5-[(5-phosphoribosylamino)methylideneamino]imidazole-4-carboxamide  (CCO-CYTOSOL)
   Genes: BP3774
   Note: BIOCYC: HISTCYCLOHYD-RXN

8. N-(5'-Phospho-D-ribosylformimino)-5-amino-1- (PRIBFAICARPISOM-RXN), EC 5.3.1.16
   1-(5-phospho-beta-D-ribosyl)-5-[(5-phosphoribosylamino)methylideneamino]imidazole-4-carboxamide => phosphoribulosylformimino-AICAR-phosphate  (CCO-CYTOSOL)
   Genes: BP3772
   Note: BIOCYC: PRIBFAICARPISOM-RXN

9. RXN-17900
   phosphoribulosylformimino-AICAR-phosphate + ammonium => D-erythro-imidazole-glycerol-phosphate + 5-amino-1-(5-phospho-D-ribosyl)imidazole-4-carboxamide + H2O + H+  (CCO-CYTOSOL)
   Genes: (BP3771) or (BP3773)
   Note: BIOCYC: RXN-17900

10. D-erythro-1-(Imidazol-4-yl)glycerol 3-phosphate hydro-lyase (IMIDPHOSDEHYD-RXN), EC 4.2.1.19
   D-erythro-imidazole-glycerol-phosphate => imidazole acetol-phosphate + H2O  (CCO-CYTOSOL)
   Genes: BP3770
   Note: BIOCYC: IMIDPHOSDEHYD-RXN

11. Imidazole-glycerol-3-phosphate synthase (GLUTAMIDOTRANS-RXN), EC 4.3.2.-
   phosphoribulosylformimino-AICAR-phosphate + L-glutamine => D-erythro-imidazole-glycerol-phosphate + 5-amino-1-(5-phospho-D-ribosyl)imidazole-4-carboxamide + H+ + L-glutamate  (CCO-CYTOSOL)
   Genes: (BP3773) or (BP3771)
   Note: BIOCYC: GLUTAMIDOTRANS-RXN

Genes: BP3771, BP3773, BP3775, BP3774, BP3772, BP3770, BP2194, BP3769, BP3768, BP2189, BP3767